A KEGG organism pathway
Organism: Polymorphospora rubra (Prokaryotes > Bacteria > Actinomycetota > Polymorphospora) (part 3 of 3)
The steps and any description are KEGG's general ones. This genome's genes are matched to them by orthology.

Further reactions
- ADP <=> ATP. ATP + NDP <=> ADP + Nucleoside triphosphate (R00331, EC 2.7.4.6). Catalysed by nucleoside-diphosphate kinase: ndk (Prubr_08600).
- L-Ornithine <=> L-Glutamate 5-semialdehyde. L-Ornithine + 2-Oxoglutarate <=> L-Glutamate 5-semialdehyde + L-Glutamate (R00667, EC 2.6.1.13). Catalysed by ornithine--oxo-acid transaminase: rocD (Prubr_36110), Prubr_57430.
- L-Glutamate 5-semialdehyde <=> L-Glutamyl 5-phosphate. L-Glutamate 5-semialdehyde + Orthophosphate + NADP+ <=> L-Glutamyl 5-phosphate + NADPH + H+ (R03313, EC 1.2.1.41). Catalysed by glutamate-5-semialdehyde dehydrogenase: proA_1 (Prubr_16550), proA_2 (Prubr_44560).
- N-Acetyl-L-glutamate 5-semialdehyde <=> N-Acetyl-L-glutamate 5-phosphate. N-Acetyl-L-glutamate 5-semialdehyde + Orthophosphate + NADP+ <=> N-Acetyl-L-glutamate 5-phosphate + NADPH + H+ (R03443, EC 1.2.1.38). Catalysed by N-acetyl-gamma-glutamyl-phosphate reductase: argC (Prubr_49500).
- S-Adenosylmethioninamine + Putrescine <=> Spermidine. S-Adenosylmethioninamine + Putrescine <=> 5'-Methylthioadenosine + Spermidine (R01920, EC 2.5.1.16). Catalysed by spermidine synthase: speE1 (Prubr_23740).
- sn-Glycerol 3-phosphate <=> Glycerone phosphate. sn-Glycerol 3-phosphate + NAD+ <=> Glycerone phosphate + NADH + H+ (R00842, EC 1.1.1.94). Catalysed by glycerol-3-phosphate dehydrogenase (NAD(P)+): gpsA (Prubr_39500).
- sn-Glycerol 3-phosphate <=> Glycerone phosphate. sn-Glycerol 3-phosphate + NADP+ <=> Glycerone phosphate + NADPH + H+ (R00844, EC 1.1.1.94). Catalysed by glycerol-3-phosphate dehydrogenase (NAD(P)+): gpsA.
- sn-Glycerol 3-phosphate <=> Glycerone phosphate. sn-Glycerol 3-phosphate + FAD <=> Glycerone phosphate + FADH2 (R00848, EC 1.1.5.3). Catalysed by glycerol-3-phosphate dehydrogenase: Prubr_31030.
- D-Ribulose 5-phosphate <=> D-Xylulose 5-phosphate (R01529, EC 5.1.3.1). Catalysed by ribulose-phosphate 3-epimerase: rpe (Prubr_49240).
- 2-Polyprenyl-6-methoxy-1,4-benzoquinone <=> 2-Polyprenyl-3-methyl-6-methoxy-1,4-benzoquinone. 2-Polyprenyl-6-methoxy-1,4-benzoquinone + S-Adenosyl-L-methionine <=> 2-Polyprenyl-3-methyl-6-methoxy-1,4-benzoquinone + S-Adenosyl-L-homocysteine (R08774). Catalysed by demethylmenaquinone methyltransferase / 2-methoxy-6-polyprenyl-1,4-benzoquinol methylase: menG.
- D-Fructose 6-phosphate <=> D-Fructose 1,6-bisphosphate. ATP + D-Fructose 6-phosphate <=> ADP + D-Fructose 1,6-bisphosphate (R00756, EC 2.7.1.11). Catalysed by ATP-dependent phosphofructokinase / diphosphate-dependent phosphofructokinase: pfk (Prubr_04430).
- D-Fructose 1,6-bisphosphate <=> Glycerone phosphate + D-Glyceraldehyde 3-phosphate (R01068, EC 4.1.2.13). Catalysed by fructose-bisphosphate aldolase, class II: fbaA (Prubr_06810), fba (Prubr_23610).
- D-Glyceraldehyde 3-phosphate <=> Glycerone phosphate (R01015, EC 5.3.1.1). Catalysed by triosephosphate isomerase (TIM): tpiA (Prubr_02410).
- D-Glyceraldehyde 3-phosphate <=> 3-Phospho-D-glyceroyl phosphate. D-Glyceraldehyde 3-phosphate + Orthophosphate + NAD+ <=> 3-Phospho-D-glyceroyl phosphate + NADH + H+ (R01061, EC 1.2.1.12). Catalysed by glyceraldehyde 3-phosphate dehydrogenase (phosphorylating): gapA (Prubr_02430).
- D-Glyceraldehyde 3-phosphate + D-Fructose 6-phosphate <=> D-Erythrose 4-phosphate + D-Xylulose 5-phosphate. D-Fructose 6-phosphate + D-Glyceraldehyde 3-phosphate <=> D-Erythrose 4-phosphate + D-Xylulose 5-phosphate (R01067, EC 2.2.1.1). Catalysed by transketolase: tktA (Prubr_02330), Prubr_26340, Prubr_68000.
- D-Glyceraldehyde 3-phosphate + Sedoheptulose 7-phosphate <=> D-Xylulose 5-phosphate + D-Ribose 5-phosphate. Sedoheptulose 7-phosphate + D-Glyceraldehyde 3-phosphate <=> D-Ribose 5-phosphate + D-Xylulose 5-phosphate (R01641, EC 2.2.1.1). Catalysed by transketolase: tktA, Prubr_26340, Prubr_68000.
- D-Ribose 5-phosphate <=> 5-Phospho-alpha-D-ribose 1-diphosphate. ATP + D-Ribose 5-phosphate <=> AMP + 5-Phospho-alpha-D-ribose 1-diphosphate (R01049, EC 2.7.6.1). Catalysed by ribose-phosphate pyrophosphokinase: prsA (Prubr_33050).
- D-Ribose 5-phosphate <=> D-Ribulose 5-phosphate (R01056, EC 5.3.1.6). Catalysed by ribose 5-phosphate isomerase B: Prubr_08850.
- D-Glyceraldehyde 3-phosphate + Sedoheptulose 7-phosphate <=> D-Erythrose 4-phosphate + D-Fructose 6-phosphate. Sedoheptulose 7-phosphate + D-Glyceraldehyde 3-phosphate <=> D-Erythrose 4-phosphate + D-Fructose 6-phosphate (R08575, EC 2.2.1.2). Catalysed by transaldolase: talA (Prubr_02340).
- D-Fructose 6-phosphate <=> D-Fructose 1,6-bisphosphate. D-Fructose 1,6-bisphosphate + H2O <=> D-Fructose 6-phosphate + Orthophosphate (R00762, EC 3.1.3.11). Catalysed by fructose-1,6-bisphosphatase II: glpX (Prubr_34370).
- D-Fructose 6-phosphate <=> D-Fructose 1,6-bisphosphate. Diphosphate + D-Fructose 6-phosphate <=> Orthophosphate + D-Fructose 1,6-bisphosphate (R00764, EC 2.7.1.90). Catalysed by ATP-dependent phosphofructokinase / diphosphate-dependent phosphofructokinase: pfk.
- D-Mannose 1-phosphate <=> NDP-D-mannose (R11429). Catalysed by NDP-mannose synthase: Prubr_68760.
- NDP-2-amino-4-oxo-2,6-dideoxy-D-galactose <=> NDP-2-amino-2,6-dideoxy-D-galactose (R11433). Catalysed by NDP-hexose 4-ketoreductase: Prubr_68770.
- L-2-Aminoadipate <=> 2-Oxoadipate. L-2-Aminoadipate + 2-Oxoglutarate <=> 2-Oxoadipate + L-Glutamate (R01939, EC 2.6.1.39). Catalysed by 2-aminoadipate transaminase: avtA_1, Prubr_26200.
- 2-Oxoadipate <=> Glutaryl-CoA. 2-Oxoadipate + CoA + NAD+ <=> Glutaryl-CoA + CO2 + NADH + H+ (R01933, EC 1.2.1.-). Catalysed by dihydrolipoyl dehydrogenase: pdhD_1.
- Glutaryl-CoA <=> Crotonoyl-CoA. Glutaryl-CoA + Electron-transferring flavoprotein <=> Crotonoyl-CoA + Reduced electron-transferring flavoprotein + CO2 (R02488, EC 1.3.8.6). Catalysed by glutaryl-CoA dehydrogenase: Prubr_20170, Prubr_72340.
- Deacetylcephalosporin C <=> Cephalosporin C. Cephalosporin C + H2O <=> Deacetylcephalosporin C + Acetate (R03062, EC 3.1.1.41). Catalysed by cephalosporin-C deacetylase: Prubr_12990, Prubr_35330, Prubr_64810.
- Cephalosporin C <=> (7R)-7-(5-Carboxy-5-oxopentanoyl)aminocephalosporinate. Cephalosporin C + H2O + Oxygen <=> (7R)-7-(5-Carboxy-5-oxopentanoyl)aminocephalosporinate + Ammonia + Hydrogen peroxide (R07400, EC 1.4.3.3). Catalysed by D-amino-acid oxidase: Prubr_00970.
- Indole <=> L-Tryptophan. L-Serine + Indole <=> L-Tryptophan + H2O (R00674, EC 4.2.1.20). Catalysed by tryptophan synthase alpha chain: trpA; tryptophan synthase beta chain: trpB_1; tryptophan synthase beta chain: trpB_2.
- L-Arginine <=> Urea + L-Ornithine. L-Arginine + H2O <=> L-Ornithine + Urea (R00551, EC 3.5.3.1). Catalysed by arginase: Prubr_38320, argI2 (Prubr_69380).
- L-Arginine <=> L-Citrulline. L-Arginine + H2O <=> L-Citrulline + Ammonia (R00552, EC 3.5.3.6). Catalysed by arginine deiminase: arcA (Prubr_25910).
- Propanoyl-CoA <=> (S)-Methylmalonyl-CoA. ATP + Propanoyl-CoA + HCO3- <=> ADP + Orthophosphate + (S)-Methylmalonyl-CoA (R01859, EC 6.4.1.3). Catalysed by acetyl-CoA/propionyl-CoA/long-chain acyl-CoA carboxylase, biotin carboxylase, biotin carboxyl carrier protein: Prubr_34060; propionyl-CoA/long-chain acyl-CoA carboxylase carboxyl transferase subunit: Prubr_34160.
- Prephenate <=> 3-(4-Hydroxyphenyl)pyruvate. Prephenate + NAD+ <=> 3-(4-Hydroxyphenyl)pyruvate + CO2 + NADH + H+ (R01728, EC 1.3.1.12). Catalysed by prephenate dehydrogenase: Prubr_28770.
- Isocitrate <=> Oxalosuccinate. Isocitrate + NADP+ <=> Oxalosuccinate + NADPH + H+ (R01899, EC 1.1.1.42). Catalysed by isocitrate dehydrogenase: icd (Prubr_14740).
- Oxalosuccinate <=> 2-Oxoglutarate. Oxalosuccinate <=> 2-Oxoglutarate + CO2 (R00268, EC 1.1.1.42). Catalysed by isocitrate dehydrogenase: icd.
- (S)-Malate <=> Fumarate. (S)-Malate <=> Fumarate + H2O (R01082, EC 4.2.1.2). Catalysed by fumarate hydratase, class I: Prubr_30420; fumarate hydratase, class II: fumC (Prubr_30430).
- alpha-D-Glucose 6-phosphate <=> beta-D-Glucose 6-phosphate (R02739, EC 5.3.1.9). Catalysed by glucose-6-phosphate isomerase: pgi (Prubr_02350); glucose-6-phosphate isomerase, archaeal: pgiA (Prubr_06750); glucose/mannose-6-phosphate isomerase: Prubr_13510.
- beta-D-Glucose 6-phosphate <=> D-Glucono-1,5-lactone 6-phosphate. beta-D-Glucose 6-phosphate + NADP+ <=> D-Glucono-1,5-lactone 6-phosphate + NADPH + H+ (R02736, EC 1.1.1.363, 1.1.1.49). Catalysed by glucose-6-phosphate 1-dehydrogenase: zwf (Prubr_02360).
- D-Glucono-1,5-lactone 6-phosphate <=> 6-Phospho-D-gluconate. D-Glucono-1,5-lactone 6-phosphate + H2O <=> 6-Phospho-D-gluconate (R02035, EC 3.1.1.31). Catalysed by 6-phosphogluconolactonase: pgl (Prubr_02380); 6-phosphogluconolactonase: Prubr_10420.
- 6-Phospho-D-gluconate <=> D-Ribulose 5-phosphate. 6-Phospho-D-gluconate + NADP+ <=> D-Ribulose 5-phosphate + CO2 + NADPH + H+ (R01528, EC 1.1.1.44). Catalysed by 6-phosphogluconate dehydrogenase: gnD (Prubr_24900).
- 6-Phospho-D-gluconate <=> D-Ribulose 5-phosphate. 6-Phospho-D-gluconate + NAD+ <=> D-Ribulose 5-phosphate + CO2 + NADH + H+ (R10221, EC 1.1.1.343). Catalysed by 6-phosphogluconate dehydrogenase: gnD.
- beta-D-Glucose 6-phosphate <=> D-Glucono-1,5-lactone 6-phosphate. beta-D-Glucose 6-phosphate + NAD+ <=> D-Glucono-1,5-lactone 6-phosphate + NADH + H+ (R10907, EC 1.1.1.363). Catalysed by glucose-6-phosphate 1-dehydrogenase: zwf.
- alpha-D-Glucose 6-phosphate <=> beta-D-Fructose 6-phosphate (R02740, EC 5.3.1.9). Catalysed by glucose-6-phosphate isomerase: pgi; glucose-6-phosphate isomerase, archaeal: pgiA; glucose/mannose-6-phosphate isomerase: Prubr_13510.
- alpha-D-Glucose 6-phosphate <=> D-Fructose 6-phosphate (R13199, EC 5.3.1.9). Catalysed by glucose-6-phosphate isomerase: pgi; glucose-6-phosphate isomerase, archaeal: pgiA; glucose/mannose-6-phosphate isomerase: Prubr_13510.
- D-Glucose 6-phosphate <=> D-Glucose. ATP + D-Glucose <=> ADP + D-Glucose 6-phosphate (R00299, EC 2.7.1.2). Catalysed by glucokinase: Prubr_04540, Prubr_30720, Prubr_33380, Prubr_38990, glcK (Prubr_47040).
- D-Gluconic acid <=> 6-Phospho-D-gluconate. ATP + D-Gluconic acid <=> ADP + 6-Phospho-D-gluconate (R01737, EC 2.7.1.12). Catalysed by gluconokinase: Prubr_67160; gluconokinase: Prubr_00860.
- D-Glucose 6-phosphate <=> D-Fructose 6-phosphate (R00771, EC 5.3.1.9). Catalysed by glucose-6-phosphate isomerase: pgi; glucose-6-phosphate isomerase, archaeal: pgiA; glucose/mannose-6-phosphate isomerase: Prubr_13510.
- D-Glucose 6-phosphate <=> 1D-myo-Inositol 3-phosphate (R07324, EC 5.5.1.4). Catalysed by myo-inositol-1-phosphate synthase: Prubr_07510, Prubr_25180.
- 1D-myo-Inositol 3-phosphate <=> myo-Inositol. 1D-myo-Inositol 3-phosphate + H2O <=> myo-Inositol + Orthophosphate (R01187, EC 3.1.3.25). Catalysed by myo-inositol-1(or 4)-monophosphatase: suhB (Prubr_41960), Prubr_43840, Prubr_53310.
- Starch <=> D-Glucose 1-phosphate. Starch + Orthophosphate <=> Amylose + D-Glucose 1-phosphate (R02111, EC 2.4.1.1). Catalysed by 4-alpha-glucanotransferase: Prubr_33410.
- Starch <=> Maltose + Dextrin. Starch <=> Dextrin + Maltose (R02112, EC 3.2.1.1). Catalysed by alpha-amylase: Prubr_58510, Prubr_73790.
- Maltodextrin <=> Maltose. Maltodextrin + H2O <=> Maltose (R11262, EC 3.2.1.1). Catalysed by alpha-amylase: Prubr_58510, Prubr_73790.
- O-Succinyl-L-homoserine <=> Succinate + L-Cystathionine. O-Succinyl-L-homoserine + L-Cysteine <=> L-Cystathionine + Succinate (R03260, EC 2.5.1.48). Catalysed by cystathionine gamma-synthase: Prubr_14070.
- Succinate <=> Succinyl-CoA. ATP + Succinate + CoA <=> ADP + Orthophosphate + Succinyl-CoA (R00405, EC 6.2.1.5). Catalysed by succinyl-CoA synthetase alpha subunit: Prubr_14840; succinyl-CoA synthetase beta subunit: sucC1 (Prubr_14850).
- Succinate <=> Fumarate. Quinone + Succinate <=> Hydroquinone + Fumarate (R02164, EC 1.3.5.1). Catalysed by succinate dehydrogenase flavoprotein subunit: sdhA_1 (Prubr_34650), sdhA_2 (Prubr_47110); succinate dehydrogenase iron-sulfur subunit: Prubr_34640, sdhB (Prubr_47100); succinate dehydrogenase cytochrome b subunit: sdhC (Prubr_47120).
- L-Threonine <=> Glycine. L-Threonine <=> Glycine + Acetaldehyde (R00751, EC 4.1.2.48). Catalysed by threonine aldolase: Prubr_04340.
- L-Threonine <=> 2-Oxobutanoate. L-Threonine <=> 2-Oxobutanoate + Ammonia (R00996, EC 4.3.1.19). Catalysed by threonine dehydratase: Prubr_14050, Prubr_51190.
- dTDP-3-amino-2,3,6-trideoxy-C-methyl-D-erythro-hexopyranos-4-ulose <=> dTDP-L-4-oxovancosamine (R06628, EC 5.1.3.-). Catalysed by 5-epimerase: rfbC.
- dTDP-3-amino-2,3,6-trideoxy-4-keto-D-glucose <=> dTDP-3-amino-4-oxo-2,3,6-trideoxy-L-allose (R11138). Catalysed by 5-epimerase: rfbC.
- gamma-Carotene <=> Chlorobactene. gamma-Carotene + 2 Acceptor <=> Chlorobactene + 2 Reduced acceptor (R07541, EC 1.3.99.39). Catalysed by carotenoid phi-ring synthase / carotenoid chi-ring synthase: crtU (Prubr_30650).
- dTDP-4-oxo-2-deoxy-alpha-D-pentos-2-ene <=> dTDP-4-oxo-2-deoxy-beta-L-xylose. dTDP-4-oxo-2-deoxy-alpha-D-pentos-2-ene + NADPH + H+ <=> dTDP-4-oxo-2-deoxy-beta-L-xylose + NADP+ (R11474, EC 1.1.1.-). Catalysed by NDP-hexose C3-ketoreductase / dTDP-4-oxo-2-deoxy-alpha-D-pentos-2-ene 2,3-reductase: Prubr_20260.
- Penicillin <=> Penicilloic acid. Penicillin + H2O <=> Penicilloic acid (R06363, EC 3.5.2.6). Catalysed by beta-lactamase class A: penP (Prubr_60670).
- Fe-coproporphyrin III <=> Coproporphyrin III. Fe-coproporphyrin III + 2 H+ <=> Coproporphyrin III + Fe2+ (R11329, EC 4.99.1.9). Catalysed by protoporphyrin/coproporphyrin ferrochelatase: hemH.
- Aminofructose 6-phosphate <=> Iminoerythrose 4-phosphate. Aminofructose 6-phosphate + D-Ribose 5-phosphate <=> Iminoerythrose 4-phosphate + Sedoheptulose 7-phosphate (R06590, EC 2.2.1.1). Catalysed by transketolase: tktA, Prubr_26340, Prubr_68000.
- AminoDAHP <=> AminoDHQ. AminoDAHP <=> AminoDHQ + Orthophosphate (R06592). Catalysed by 5-deoxy-5-amino-3-dehydroquinate synthase: rifG (Prubr_62790).
- AminoDHQ <=> 5-Amino-5-deoxy-3-dehydroshikimate. AminoDHQ <=> 5-Amino-5-deoxy-3-dehydroshikimate + H2O (R06593). Catalysed by 5-deoxy-5-amino-3-dehydroquinate dehydratase: rifJ (Prubr_62830).
- 5-Amino-5-deoxy-3-dehydroshikimate <=> 3-Amino-5-hydroxybenzoate. 5-Amino-5-deoxy-3-dehydroshikimate <=> 3-Amino-5-hydroxybenzoate + H2O (R06595, EC 4.2.1.144). Catalysed by 3-amino-5-hydroxybenzoate synthase: rifK (Prubr_62820).
- Kanosamine <=> Kanosamine 6-phosphate. ATP + Kanosamine <=> ADP + Kanosamine 6-phosphate (R06588, EC 2.7.1.179). Catalysed by kanosamine 6-kinase: rifN (Prubr_62850).
- AMP <=> ADP. ATP + AMP <=> 2 ADP (R00127, EC 2.7.4.3). Catalysed by adenylate kinase: adk_1 (Prubr_15820), adk_2 (Prubr_55780).
- IMP <=> 1-(5'-Phosphoribosyl)-5-formamido-4-imidazolecarboxamide. IMP + H2O <=> 1-(5'-Phosphoribosyl)-5-formamido-4-imidazolecarboxamide (R01127, EC 3.5.4.10). Catalysed by phosphoribosylaminoimidazolecarboxamide formyltransferase / IMP cyclohydrolase: purH (Prubr_14790), Prubr_53970.
- IMP <=> Xanthosine 5'-phosphate. IMP + NAD+ + H2O <=> Xanthosine 5'-phosphate + NADH + H+ (R01130, EC 1.1.1.205). Catalysed by IMP dehydrogenase: guaB_1 (Prubr_15120), guaB_2 (Prubr_15130), Prubr_72930.
- Xanthosine 5'-phosphate <=> Xanthine. Xanthosine 5'-phosphate + Diphosphate <=> Xanthine + 5-Phospho-alpha-D-ribose 1-diphosphate (R02142, EC 2.4.2.8). Catalysed by hypoxanthine phosphoribosyltransferase: hpt (Prubr_29790).
- Xanthosine 5'-phosphate <=> Xanthosine. Xanthosine 5'-phosphate + H2O <=> Xanthosine + Orthophosphate (R02719, EC 3.1.3.5). Catalysed by 5'-nucleotidase: Prubr_20580; 5'-nucleotidase: Prubr_01720; 5'/3'-nucleotidase: surE (Prubr_71010).
- Xanthosine <=> Xanthine. Xanthosine + Orthophosphate <=> Xanthine + alpha-D-Ribose 1-phosphate (R02297, EC 2.4.2.1). Catalysed by purine-nucleoside phosphorylase: deoD (Prubr_28900).
- L-Asparagine <=> L-Aspartate. L-Asparagine + H2O <=> L-Aspartate + Ammonia (R00485, EC 3.5.1.1). Catalysed by L-asparaginase: Prubr_04140, ansA (Prubr_72570).
- Sulfate <=> Adenylyl sulfate. ATP + Sulfate <=> Diphosphate + Adenylyl sulfate (R00529, EC 2.7.7.4). Catalysed by sulfate adenylyltransferase subunit 1: Prubr_33110; sulfate adenylyltransferase subunit 2: Prubr_33100; sulfate adenylyltransferase: sopT (Prubr_14570).
- L-Asparagine <=> L-Aspartate. ATP + L-Aspartate + L-Glutamine + H2O <=> AMP + Diphosphate + L-Asparagine + L-Glutamate (R00578, EC 6.3.5.4). Catalysed by asparagine synthase (glutamine-hydrolysing): Prubr_01900, Prubr_28160, asnB (Prubr_51520).
- Ethanol <=> Acetaldehyde. Ethanol + NADP+ <=> Acetaldehyde + NADPH + H+ (R00746, EC 1.1.1.2). Catalysed by alcohol dehydrogenase (NADP+): Prubr_54290.
- Ethanol <=> Acetaldehyde. Ethanol + NAD+ <=> Acetaldehyde + NADH + H+ (R00754, EC 1.1.1.1). Catalysed by alcohol dehydrogenase, propanol-preferring: Prubr_67740, Prubr_69500.
- 5-Phosphoribosylamine <=> 5-Phospho-alpha-D-ribose 1-diphosphate. 5-Phosphoribosylamine + Diphosphate + L-Glutamate <=> L-Glutamine + 5-Phospho-alpha-D-ribose 1-diphosphate + H2O (R01072, EC 2.4.2.14). Catalysed by amidophosphoribosyltransferase: purF (Prubr_23340).
- L-Leucine <=> 4-Methyl-2-oxopentanoate. L-Leucine + 2-Oxoglutarate <=> 4-Methyl-2-oxopentanoate + L-Glutamate (R01090, EC 2.6.1.42). Catalysed by branched-chain amino acid aminotransferase: ilvE1.
- Butanoyl-CoA <=> Crotonoyl-CoA. Butanoyl-CoA + FAD <=> FADH2 + Crotonoyl-CoA (R01175, EC 1.3.8.7). Catalysed by acyl-CoA dehydrogenase: Prubr_44070, acd_1 (Prubr_44630), Prubr_44640, acd_2 (Prubr_52100), acd_3 (Prubr_52200), acd_4 (Prubr_52550), Prubr_74350.
- alpha-D-Glucose <=> beta-D-Glucose (R01602, EC 5.1.3.3). Catalysed by aldose 1-epimerase: galM (Prubr_20200).
- beta-D-Glucose <=> beta-D-Glucose 6-phosphate. ATP + beta-D-Glucose <=> ADP + beta-D-Glucose 6-phosphate (R01600, EC 2.7.1.2). Catalysed by glucokinase: Prubr_04540, Prubr_30720, Prubr_33380, Prubr_38990, glcK.
- beta-D-Glucose <=> beta-D-Glucose 6-phosphate. Polyphosphate + beta-D-Glucose <=> Polyphosphate + beta-D-Glucose 6-phosphate (R02187, EC 2.7.1.63). Catalysed by polyphosphate glucokinase: Prubr_16970, Prubr_49230.
- Apo-[acyl-carrier protein] <=> Acyl-carrier protein. CoA + Apo-[acyl-carrier protein] <=> Adenosine 3',5'-bisphosphate + Acyl-carrier protein (R01625, EC 2.7.8.7). Catalysed by holo-[acyl-carrier protein] synthase: acpS (Prubr_15400).
- alpha-D-Glucose <=> alpha-D-Glucose 6-phosphate. ATP + alpha-D-Glucose <=> ADP + alpha-D-Glucose 6-phosphate (R01786, EC 2.7.1.2). Catalysed by glucokinase: Prubr_04540, Prubr_30720, Prubr_33380, Prubr_38990, glcK.
- (S)-3-Hydroxybutanoyl-CoA <=> Acetoacetyl-CoA. (S)-3-Hydroxybutanoyl-CoA + NAD+ <=> Acetoacetyl-CoA + NADH + H+ (R01975, EC 1.1.1.35). Catalysed by 3-hydroxyacyl-CoA dehydrogenase / enoyl-CoA hydratase / 3-hydroxybutyryl-CoA epimerase: Prubr_74230.
- alpha-D-Glucose <=> alpha-D-Glucose 6-phosphate. Polyphosphate + alpha-D-Glucose <=> Polyphosphate + alpha-D-Glucose 6-phosphate (R02189, EC 2.7.1.63). Catalysed by polyphosphate glucokinase: Prubr_16970, Prubr_49230.
- N-Acetylornithine <=> N-Acetyl-L-glutamate 5-semialdehyde. N-Acetylornithine + 2-Oxoglutarate <=> N-Acetyl-L-glutamate 5-semialdehyde + L-Glutamate (R02283, EC 2.6.1.11). Catalysed by acetylornithine/N-succinyldiaminopimelate aminotransferase: argD (Prubr_49530).
- Prunasin <=> Mandelonitrile. Prunasin + H2O <=> Mandelonitrile + D-Glucose (R02558, EC 3.2.1.21). Catalysed by beta-glucosidase: Prubr_55990, Prubr_57300; beta-glucosidase: Prubr_00830, Prubr_05940, Prubr_31470, Prubr_42630, Prubr_58080, Prubr_60340.
- Prunasin <=> Amygdalin. Prunasin + D-Glucose <=> Amygdalin + H2O (R02985, EC 3.2.1.21). Catalysed by beta-glucosidase: Prubr_55990, Prubr_57300; beta-glucosidase: Prubr_00830, Prubr_05940, Prubr_31470, Prubr_42630, Prubr_58080, Prubr_60340.
- (S)-3-Hydroxybutanoyl-CoA <=> Crotonoyl-CoA. (S)-3-Hydroxybutanoyl-CoA <=> Crotonoyl-CoA + H2O (R03026, EC 4.2.1.150, 4.2.1.17). Catalysed by enoyl-CoA hydratase: paaG_3 (Prubr_38640), Prubr_44040; short-chain-enoyl-CoA hydratase: Prubr_23200, Prubr_50180; 3-hydroxyacyl-CoA dehydrogenase / enoyl-CoA hydratase / 3-hydroxybutyryl-CoA epimerase: Prubr_74230.
- (S)-2-Methylbutanoyl-CoA <=> 2-Methylbut-2-enoyl-CoA. (S)-2-Methylbutanoyl-CoA + Acceptor <=> 2-Methylbut-2-enoyl-CoA + Reduced acceptor (R03172, EC 1.3.8.5, 1.3.8.7). Catalysed by acyl-CoA dehydrogenase: Prubr_44070, acd_1, Prubr_44640, acd_2, acd_3, acd_4, Prubr_74350; short-chain 2-methylacyl-CoA dehydrogenase: Prubr_24600.
- Links (S)-2-Methylbutanoyl-CoA and CoA. (S)-2-Methylbutanoyl-CoA + Enzyme N6-(dihydrolipoyl)lysine <=> CoA + [Dihydrolipoyllysine-residue (2-methylpropanoyl)transferase] S-(2-methylbutanoyl)dihydrolipoyllysine (R03174, EC 2.3.1.168). Catalysed by 2-oxoisovalerate dehydrogenase E2 component (dihydrolipoyl transacylase): Prubr_24000, Prubr_70090.
- 5-Phosphoribosylamine <=> 5'-Phosphoribosylglycinamide. ATP + 5-Phosphoribosylamine + Glycine <=> ADP + Orthophosphate + 5'-Phosphoribosylglycinamide (R04144, EC 6.3.4.13). Catalysed by phosphoribosylamine---glycine ligase: purD (Prubr_23520).
- 5'-Phosphoribosylglycinamide <=> 5'-Phosphoribosyl-N-formylglycinamide. 10-Formyltetrahydrofolate + 5'-Phosphoribosylglycinamide <=> Tetrahydrofolate + 5'-Phosphoribosyl-N-formylglycinamide (R04325, EC 2.1.2.2). Catalysed by phosphoribosylglycinamide formyltransferase 1: purN (Prubr_14800).
- 5'-Phosphoribosyl-N-formylglycinamide <=> 2-(Formamido)-N1-(5'-phosphoribosyl)acetamidine. ATP + 5'-Phosphoribosyl-N-formylglycinamide + L-Glutamine + H2O <=> ADP + Orthophosphate + 2-(Formamido)-N1-(5'-phosphoribosyl)acetamidine + L-Glutamate (R04463, EC 6.3.5.3). Catalysed by phosphoribosylformylglycinamidine synthase subunit PurS: purS (Prubr_23390); phosphoribosylformylglycinamidine synthase subunit PurQ / glutaminase: purL_2; phosphoribosylformylglycinamidine synthase subunit PurL: purL_1 (Prubr_23370).
- 2-(Formamido)-N1-(5'-phosphoribosyl)acetamidine <=> Aminoimidazole ribotide. ATP + 2-(Formamido)-N1-(5'-phosphoribosyl)acetamidine <=> ADP + Orthophosphate + Aminoimidazole ribotide (R04208, EC 6.3.3.1). Catalysed by phosphoribosylformylglycinamidine cyclo-ligase: purM (Prubr_23330).
- Aminoimidazole ribotide <=> 5-Carboxyamino-1-(5-phospho-D-ribosyl)imidazole. ATP + Aminoimidazole ribotide + HCO3- <=> ADP + Orthophosphate + 5-Carboxyamino-1-(5-phospho-D-ribosyl)imidazole (R07404, EC 6.3.4.18). Catalysed by 5-(carboxyamino)imidazole ribonucleotide synthase: purK (Prubr_13960).
- 5-Carboxyamino-1-(5-phospho-D-ribosyl)imidazole <=> 1-(5-Phospho-D-ribosyl)-5-amino-4-imidazolecarboxylate (R07405, EC 5.4.99.18). Catalysed by 5-(carboxyamino)imidazole ribonucleotide mutase: purE (Prubr_13950).
- 1-(5-Phospho-D-ribosyl)-5-amino-4-imidazolecarboxylate <=> 1-(5'-Phosphoribosyl)-5-amino-4-(N-succinocarboxamide)-imidazole. ATP + 1-(5-Phospho-D-ribosyl)-5-amino-4-imidazolecarboxylate + L-Aspartate <=> ADP + Orthophosphate + 1-(5'-Phosphoribosyl)-5-amino-4-(N-succinocarboxamide)-imidazole (R04591, EC 6.3.2.6). Catalysed by phosphoribosylaminoimidazole-succinocarboxamide synthase: purC (Prubr_35310).
- 1-(5'-Phosphoribosyl)-5-amino-4-(N-succinocarboxamide)-imidazole <=> 1-(5'-Phosphoribosyl)-5-amino-4-imidazolecarboxamide. 1-(5'-Phosphoribosyl)-5-amino-4-(N-succinocarboxamide)-imidazole <=> Fumarate + 1-(5'-Phosphoribosyl)-5-amino-4-imidazolecarboxamide (R04559, EC 4.3.2.2). Catalysed by adenylosuccinate lyase: Prubr_23430.
- 1-(5'-Phosphoribosyl)-5-amino-4-imidazolecarboxamide <=> 1-(5'-Phosphoribosyl)-5-formamido-4-imidazolecarboxamide. 10-Formyltetrahydrofolate + 1-(5'-Phosphoribosyl)-5-amino-4-imidazolecarboxamide <=> Tetrahydrofolate + 1-(5'-Phosphoribosyl)-5-formamido-4-imidazolecarboxamide (R04560, EC 2.1.2.3). Catalysed by phosphoribosylaminoimidazolecarboxamide formyltransferase / IMP cyclohydrolase: purH, Prubr_53970.
- (2S,3S)-3-Hydroxy-2-methylbutanoyl-CoA <=> 2-Methylacetoacetyl-CoA. (2S,3S)-3-Hydroxy-2-methylbutanoyl-CoA + NAD+ <=> 2-Methylacetoacetyl-CoA + NADH + H+ (R04203, EC 1.1.1.35). Catalysed by 3-hydroxyacyl-CoA dehydrogenase / enoyl-CoA hydratase / 3-hydroxybutyryl-CoA epimerase: Prubr_74230.
- (2S,3S)-3-Hydroxy-2-methylbutanoyl-CoA <=> 2-Methylbut-2-enoyl-CoA. (2S,3S)-3-Hydroxy-2-methylbutanoyl-CoA <=> 2-Methylbut-2-enoyl-CoA + H2O (R04204, EC 4.2.1.17). Catalysed by enoyl-CoA hydratase: paaG_3, Prubr_44040; 3-hydroxyacyl-CoA dehydrogenase / enoyl-CoA hydratase / 3-hydroxybutyryl-CoA epimerase: Prubr_74230.
- 2-Octaprenyl-6-methoxy-1,4-benzoquinone <=> 2-Octaprenyl-3-methyl-6-methoxy-1,4-benzoquinone. 2-Octaprenyl-6-methoxy-1,4-benzoquinone + S-Adenosyl-L-methionine <=> 2-Octaprenyl-3-methyl-6-methoxy-1,4-benzoquinone + S-Adenosyl-L-homocysteine (R04990). Catalysed by demethylmenaquinone methyltransferase / 2-methoxy-6-polyprenyl-1,4-benzoquinol methylase: menG.
- Ethanol <=> Acetaldehyde. Ethanol + 2 Ferricytochrome c <=> 2 Ferrocytochrome c + Acetaldehyde + 2 H+ (R05198, EC 1.1.2.8). Catalysed by alcohol dehydrogenase (cytochrome c): Prubr_54710, exaA (Prubr_54730).
- 2-Octaprenyl-3-methyl-5-hydroxy-6-methoxy-1,4-benzoquinone <=> Ubiquinone-8. 2-Octaprenyl-3-methyl-5-hydroxy-6-methoxy-1,4-benzoquinone + S-Adenosyl-L-methionine <=> Ubiquinone-8 + S-Adenosyl-L-homocysteine (R05614, EC 2.1.1.64). Catalysed by 2-polyprenyl-6-hydroxyphenyl methylase / 3-demethylubiquinone-9 3-methyltransferase: Prubr_30250.
- 3,5-Dihydroxy-phenylglycine <=> 3,5-Dihydroxyphenylglyoxylate. 3,5-Dihydroxy-phenylglycine + 2-Oxoglutarate <=> 3,5-Dihydroxyphenylglyoxylate + L-Glutamate (R06634, EC 2.6.1.103). Catalysed by (S)-3,5-dihydroxyphenylglycine transaminase: avtA_2, Prubr_64980.
- Diplopterol <=> Squalene. Squalene + H2O <=> Diplopterol (R07323, EC 4.2.1.129). Catalysed by squalene-hopene/tetraprenyl-beta-curcumene cyclase: Prubr_63970.
- dTDP-6-deoxy-beta-L-talose <=> dTDP-L-rhamnose (R10279, EC 5.1.3.25). Catalysed by dTDP-L-rhamnose 4-epimerase: galE3 (Prubr_70820).
- Very-long-chain acyl-CoA <=> Very-long-chain alpha-carboxyacyl-CoA. ATP + Very-long-chain acyl-CoA + HCO3- <=> ADP + Orthophosphate + Very-long-chain alpha-carboxyacyl-CoA (R13256, EC 6.4.1.-). Catalysed by acetyl-CoA/propionyl-CoA/long-chain acyl-CoA carboxylase, biotin carboxylase, biotin carboxyl carrier protein: Prubr_34060; propionyl-CoA/long-chain acyl-CoA carboxylase carboxyl transferase subunit: Prubr_34160.
- Valienol 1-phosphate <=> GDP-valienol. GTP + Valienol 1-phosphate <=> Diphosphate + GDP-valienol (R11402, EC 2.7.7.91). Catalysed by valienol-1-phosphate guanylyltransferase: Prubr_33370.
- Links Very-long-chain acyl-[acyl-carrier protein] and Very-long-chain trans-2-enoyl-[acyl-carrier protein]. Very-long-chain acyl-[acyl-carrier protein] + NAD+ <=> Very-long-chain trans-2-enoyl-[acyl-carrier protein] + NADH + H+ (R13265, EC 1.3.1.118). Catalysed by meromycolic acid enoyl-[acyl-carrier protein] reductase: Prubr_01740.
- UDP-glucose <=> D-Glucose 1-phosphate. UTP + D-Glucose 1-phosphate <=> Diphosphate + UDP-glucose (R00289, EC 2.7.7.9). Catalysed by UTP--glucose-1-phosphate uridylyltransferase: Prubr_32640.
- UDP-glucose <=> Amylose. UDP-glucose + Amylose <=> UDP + Amylose (R00292, EC 2.4.1.11). Catalysed by glycogen synthase: Prubr_01010, Prubr_69300.
- D-Fructose <=> D-Fructose 6-phosphate. ATP + D-Fructose <=> ADP + D-Fructose 6-phosphate (R00760, EC 2.7.1.4). Catalysed by fructokinase: Prubr_01850.
- Sucrose <=> D-Fructose. Sucrose + H2O <=> D-Fructose + D-Glucose (R00801, EC 3.2.1.20). Catalysed by alpha-glucosidase: Prubr_10320, malZ_1 (Prubr_22990), Prubr_33200, Prubr_33490, Prubr_33500, malZ_2 (Prubr_64920).
- UDP-glucose <=> alpha,alpha'-Trehalose 6-phosphate. UDP-glucose + alpha-D-Glucose 6-phosphate <=> UDP + alpha,alpha'-Trehalose 6-phosphate (R02737, EC 2.4.1.15). Catalysed by trehalose 6-phosphate synthase: otsA_1 (Prubr_04500), otsA_2 (Prubr_09060).
- alpha,alpha'-Trehalose 6-phosphate <=> alpha,alpha-Trehalose. alpha,alpha'-Trehalose 6-phosphate + H2O <=> alpha,alpha-Trehalose + Orthophosphate (R02778, EC 3.1.3.12). Catalysed by trehalose 6-phosphate phosphatase: Prubr_34270.
- UDP-glucose <=> UDP-3-ketoglucose. UDP-glucose + NAD+ <=> UDP-3-ketoglucose + NADH + H+ (R06594, EC 1.1.1.-). Catalysed by oxidoreductase: rifL (Prubr_62810).
- UDP-3-ketoglucose <=> UDP-kanosamine. UDP-3-ketoglucose + L-Glutamate <=> UDP-kanosamine + 2-Oxoglutarate (R06586, EC 2.6.1.-). Catalysed by 3-amino-5-hydroxybenzoate synthase: rifK.
- UDP-kanosamine <=> Kanosamine (R06587). Catalysed by AHBA synthesis associated protein: rifM_1 (Prubr_62390), rifM_2 (Prubr_62800).
- (S)-3-Methyl-2-oxopentanoic acid + Enzyme N6-(lipoyl)lysine <=> [Dihydrolipoyllysine-residue (2-methylpropanoyl)transferase] S-(2-methylbutanoyl)dihydrolipoyllysine + CO2 (R04225, EC 1.2.4.4). Catalysed by 2-oxoisovalerate dehydrogenase E1 component subunit alpha: pdhA_1 (Prubr_23980), pdhA_2 (Prubr_70110); 2-oxoisovalerate dehydrogenase E1 component subunit beta: Prubr_23990, Prubr_70100; 2-oxoisovalerate dehydrogenase E1 component: Prubr_05900, Prubr_72410.
- Prephytoene diphosphate <=> all-trans-Phytoene + Diphosphate (R07270, EC 2.5.1.32). Catalysed by 15-cis-phytoene synthase: crtB.
- Enzyme N6-(dihydrolipoyl)lysine + NAD+ <=> Enzyme N6-(lipoyl)lysine + NADH + H+ (R07618, EC 1.8.1.4). Catalysed by dihydrolipoyl dehydrogenase: pdhD_1.
- Long-chain acyl-[acyl-carrier protein] + NAD+ <=> Long-chain trans-2-enoyl-[acyl-carrier protein] + NADH + H+ (R13261, EC 1.3.1.118). Catalysed by meromycolic acid enoyl-[acyl-carrier protein] reductase: Prubr_01740.
- Sinigrin-6-phosphate + H2O <=> Allyl isothiocyanate + Sulfate + D-Glucose 6-phosphate (R13792, EC 3.2.1.86). Catalysed by 6-phospho-beta-glucosidase: Prubr_60350.

Other genes on the map
- nos (Prubr_36930): nitric oxide synthase oxygenase [K00491; EC 1.14.14.47]
- Prubr_37480: hypothetical protein [K00491; EC 1.14.14.47]
- Prubr_07690: pyruvate, phosphate dikinase [K01006; EC 2.7.9.1]
- plsX (Prubr_39670): phosphate acyltransferase [K03621; EC 2.3.1.274]
- Prubr_17390: lysine/ornithine N-monooxygenase [K10531; EC 1.14.13.195, 1.14.13.196]
- Prubr_21730: acyl-CoA--6-aminopenicillanic acid acyl-transferase [K19200]
- Prubr_36630: enediyne biosynthesis protein [K21161]
- Prubr_36640: RNA-binding protein [K21162]
- Prubr_36660: hypothetical protein [K21163]
- Prubr_05860: hypothetical protein [K21164]
- Prubr_37030: homocysteine S-methyltransferase [K21169]
- sufS (Prubr_36590): cysteine desulfurase [K21171]
- Prubr_36600: hypothetical protein [K21172]
- metB (Prubr_36610): cystathionine gamma-synthase [K21173]

The pathway described above: Biosynthesis of secondary metabolites - Polymorphospora rubra
KEGG pathway pry01110

Modules complete in this genome
- Valine/isoleucine biosynthesis, pyruvate => valine / 2-oxobutanoate => isoleucine (M00019)
- Riboflavin biosynthesis, plants and bacteria, GTP => riboflavin/FMN/FAD (M00125)
- C10-C20 isoprenoid biosynthesis, bacteria (M00364)
- C10-C20 isoprenoid biosynthesis, archaea (M00365)
- Histidine biosynthesis, PRPP => histidine (M00026)
- Glyoxylate cycle (M00012)
- Threonine biosynthesis, aspartate => homoserine => threonine (M00018)
- C5 isoprenoid biosynthesis, non-mevalonate pathway (M00096)
- Lycopene biosynthesis, geranylgeranyl-PP => lycopene (M00097)
- Leucine biosynthesis, 2-oxoisovalerate => 2-oxoisocaproate (M00432)
- Siroheme biosynthesis, glutamyl-tRNA => siroheme (M00846)
- Ornithine-ammonia cycle (M00978)
